One subsystem of Path2Models BMID000000140367, a genome-scale metabolic model of Cellulomonas fimi (strain ATCC 484 / DSM 20113 / JCM 1341 / NBRC 15513 / NCIMB 8980 / NCTC 7547): 24 reactions and 24 genes.
The model assigns no subsystems; reactions are grouped by the KEGG pathway of their KEGG reaction, so a group may be only a fragment of its pathway. Arrows are two-way because the pipeline did not curate directions.

1. R03898, EC 4.2.1.35
   H2O + citraconate(2-) ⇌ D-erythro-3-methylmalate(2-)  (intracellular)
   Genes: Celf_2456 or Celf_2457

2. (2R,3S)-3-methylmalate:NAD+ oxidoreductase, EC 1.1.1.85, 1.1.1.n5
   NADH(2-) + CO(2) + 2-oxobutanoate ⇌ D-erythro-3-methylmalate(2-) + NAD(+)  (intracellular)
   Genes: Celf_2698

3. 3-Isopropylmalate:NAD+ oxidoreductase, EC 1.1.1.85
   H(+) + NADH(2-) + (2S)-2-isopropyl-3-oxosuccinate(2-) ⇌ NAD(+) + (2R,3S)-3-isopropylmalate(2-)  (intracellular)
   Genes: Celf_2698 or MetaCyc_GJFK_2733_MONOMER

4. 3-Isopropylmalate hydro-lyase, EC 4.2.1.33
   (2R,3S)-3-isopropylmalate(2-) ⇌ 2-isopropylmaleate(2-) + H2O  (intracellular)
   Genes: Celf_2456 or Celf_2457 or MetaCyc_GJFK_2488_MONOMER or MetaCyc_GJFK_2489_MONOMER

5. 2-Isopropylmalate hydro-lyase, EC 4.2.1.33
   (2S)-2-isopropylmalate(2-) ⇌ 2-isopropylmaleate(2-) + H2O  (intracellular)
   Genes: Celf_2456 or Celf_2457 or MetaCyc_GJFK_2488_MONOMER or MetaCyc_GJFK_2489_MONOMER

6. L-leucine:NAD+ oxidoreductase (deaminating), EC 1.4.1.9
   H(+) + NADH(2-) + NH4(+) + 4-methyl-2-oxopentanoate ⇌ L-leucine zwitterion + H2O + NAD(+)  (intracellular)
   Genes: Celf_2044 or Celf_2697

7. L-Leucine:2-oxoglutarate aminotransferase, EC 2.6.1.42, 2.6.1.6, 2.6.1.67
   4-methyl-2-oxopentanoate + L-glutamate ⇌ L-leucine zwitterion + 2-oxoglutarate  (intracellular)
   Genes: Celf_2044 or Celf_2697 or MetaCyc_GJFK_2732_MONOMER

8. L-Valine:2-oxoglutarate aminotransferase, EC 2.6.1.42, 2.6.1.6
   3-methyl-2-oxobutanoate + L-glutamate ⇌ L-valine zwitterion + 2-oxoglutarate  (intracellular)
   Genes: Celf_2044 or Celf_2697 or Celf_0641 or MetaCyc_GJFK_2732_MONOMER

9. L-Isoleucine:2-oxoglutarate aminotransferase, EC 2.6.1.42, 2.6.1.67
   2-oxoglutarate + L-isoleucine zwitterion ⇌ (S)-3-methyl-2-oxovalerate + L-glutamate  (intracellular)
   Genes: Celf_2044 or Celf_2697 or MetaCyc_GJFK_2732_MONOMER

10. (R)-2,3-Dihydroxy-3-methylpentanoate hydro-lyase, EC 4.2.1.9
   H2O + (S)-3-methyl-2-oxovalerate ⇌ (2R,3R)-2,3-dihydroxy-3-methylpentanoate  (intracellular)
   Genes: Celf_2723 or Celf_2725 or MetaCyc_GJFK_2758_MONOMER or MetaCyc_GJFK_2760_MONOMER

11. (R)-2,3-Dihydroxy-3-methylpentanoate:NADP+ oxidoreductase (isomerizing), EC 1.1.1.86
   H(+) + (R)-3-hydroxy-3-methyl-2-oxopentanoate + NADPH ⇌ (2R,3R)-2,3-dihydroxy-3-methylpentanoate + NADP(+)  (intracellular)
   Genes: Celf_2700

12. (R)-2,3-Dihydroxy-3-methylbutanoate:NADP+ oxidoreductase (isomerizing), EC 1.1.1.86
   H(+) + 3-hydroxy-3-methyl-2-oxobutanoate + NADPH ⇌ NADP(+) + 2,3-dihydroxy-3-methylbutanoate  (intracellular)
   Genes: Celf_2700

13. 2,3-Dihydroxy-3-methylbutanoate hydro-lyase, EC 4.2.1.9
   2,3-dihydroxy-3-methylbutanoate ⇌ H2O + 3-methyl-2-oxobutanoate  (intracellular)
   Genes: Celf_2723 or Celf_2725 or MetaCyc_GJFK_2758_MONOMER or MetaCyc_GJFK_2760_MONOMER

14. acetyl-CoA:3-methyl-2-oxobutanoate C-acetyltransferase (thioester-hydrolysing, carboxymethyl-forming), EC 2.3.3.13, 4.1.3.12
   H2O + acetyl-CoA(4-) + 3-methyl-2-oxobutanoate ⇌ H(+) + CoA + (2S)-2-isopropylmalate(2-)  (intracellular)
   Genes: Celf_2332 or Celf_2695 or MetaCyc_GJFK_2363_MONOMER or MetaCyc_GJFK_2730_MONOMER

15. L-Valine:pyruvate aminotransferase, EC 2.6.1.66
   3-methyl-2-oxobutanoate + L-alanine zwitterion ⇌ L-valine zwitterion + pyruvate  (intracellular)
   Genes: Celf_0641 or Celf_2044 or Celf_2697

16. pyruvate:2-oxobutanoate acetaldehydetransferase (decarboxylating), EC 2.2.1.6, 4.1.3.18
   H(+) + 2-oxobutanoate + pyruvate ⇌ (S)-2-hydroxy-2-ethyl-3-oxobutanoate + CO(2)  (intracellular)
   Genes: Celf_2701 or Celf_2702 or MetaCyc_GJFK_2736_MONOMER

17. (S)-2-Aceto-2-hydroxybutanoate:NADP+ oxidoreductase (isomerizing), EC 1.1.1.86, 5.4.99.3
   (S)-2-hydroxy-2-ethyl-3-oxobutanoate ⇌ (R)-3-hydroxy-3-methyl-2-oxopentanoate  (intracellular)
   Genes: Celf_2700

18. pyruvate:pyruvate acetaldehydetransferase (decarboxylating), EC 2.2.1.6, 4.1.3.18
   H(+) + 2 pyruvate ⇌ CO(2) + 2-acetyllactate  (intracellular)
   Genes: Celf_2701 or Celf_2702 or MetaCyc_GJFK_2736_MONOMER

19. 2-Acetolactate methylmutase, EC 1.1.1.86, 5.4.99.3
   3-hydroxy-3-methyl-2-oxobutanoate ⇌ 2-acetyllactate  (intracellular)
   Genes: Celf_2700

20. R01652, EC 1.1.1.85
   H(+) + (2S)-2-isopropyl-3-oxosuccinate(2-) ⇌ CO(2) + 4-methyl-2-oxopentanoate  (intracellular)
   Genes: Celf_2698

21. L-Valine:NAD+ oxidoreductase(deaminating), EC 1.4.1.23, 1.4.1.9
   H(+) + NADH(2-) + NH4(+) + 3-methyl-2-oxobutanoate ⇌ L-valine zwitterion + H2O + NAD(+)  (intracellular)
   Genes: Celf_0641 or Celf_2044 or Celf_2697

22. L-Isoleucine:NAD+ oxidoreductase(deaminating), EC 1.4.1.9
   H2O + L-isoleucine zwitterion + NAD(+) ⇌ H(+) + NADH(2-) + NH4(+) + (S)-3-methyl-2-oxovalerate  (intracellular)
   Genes: Celf_2044 or Celf_2697

23. L-threonine ammonia-lyase (2-oxobutanoate-forming), EC 4.3.1.19
   NH4(+) + 2-oxobutanoate ⇌ L-threonine zwitterion  (intracellular)
   Genes: Celf_2949 or MetaCyc_GJFK_2988_MONOMER

24. (R)-2-Methylmalate hydro-lyase, EC 4.2.1.35
   H2O + citraconate(2-) ⇌ D-citramalate(2-)  (intracellular)
   Genes: Celf_2456 or Celf_2457

Subsystem: Valine, leucine and isoleucine biosynthesis